sazorense (SophiaSantos/DesignOptimizationMicrobialCommunities): genome-scale metabolic model of an organism or community that the file does not name
File sazorense.xml in the GitHub repository SophiaSantos/DesignOptimizationMicrobialCommunities.

The model has 761 reactions, 621 metabolites and 0 genes. Metabolites by compartment: cytoplasmic 500, periplasmic 62, extracellular 59.
The model file names no subsystems; reactions are grouped by the subsystem or pathway that their identifiers have in BiGG, VMH, KEGG or MetaCyc, so a group may be only a fragment of its pathway.

Subsystems (reactions, genes):
- Transport: 137, 0
- Exchange and demand reactions: 62, 0
- Purine metabolism: 52, 0
- Reactions with no subsystem: 51, 0
- Fatty acid biosynthesis: 43, 0
- Pyrimidine metabolism: 33, 0
- Nicotinate and nicotinamide metabolism: 21, 0
- Aminoacyl-tRNA biosynthesis: 21, 0
- Glycine, serine and threonine metabolism: 18, 0
- Lipopolysaccharide biosynthesis: 18, 0
- Biotin metabolism: 18, 0
- Valine, leucine and isoleucine biosynthesis: 17, 0
- Cysteine and methionine metabolism: 17, 0
- Arginine and proline metabolism: 16, 0
- Phenylalanine, tyrosine and tryptophan biosynthesis: 16, 0
- Glycolysis / Gluconeogenesis: 15, 0
- Riboflavin metabolism: 13, 0
- Alanine, aspartate and glutamate metabolism: 12, 0
- Folate biosynthesis: 12, 0
- Lysine biosynthesis: 11, 0
- Thiamine metabolism: 11, 0
- Citrate cycle (TCA cycle): 11, 0
- Histidine metabolism: 10, 0
- Porphyrin and chlorophyll metabolism: 10, 0
- Terpenoid backbone biosynthesis: 10, 0
- Sulfur metabolism: 9, 0
- Pentose phosphate pathway: 9, 0
- Pantothenate and CoA biosynthesis: 8, 0
- One carbon pool by folate: 7, 0
- Amino sugar and nucleotide sugar metabolism: 6, 0
- Glycerophospholipid metabolism: 5, 0
- Glycerolipid metabolism: 4, 0
- Starch and sucrose metabolism: 4, 0
- D-Glutamine and D-glutamate metabolism: 4, 0
- Methane metabolism: 4, 0
- Inositol phosphate metabolism: 3, 0
- Glyoxylate and dicarboxylate metabolism: 3, 0
- Pyruvate metabolism: 3, 0
- Peptidoglycan biosynthesis: 3, 0
- Valine, leucine and isoleucine degradation: 3, 0
- Nitrogen metabolism: 3, 0
- beta-Alanine metabolism: 2, 0
- fatty acid elongation -- saturated: 2, 0
- Carbon fixation in photosynthetic organisms: 2, 0
- Streptomycin biosynthesis: 2, 0
- S-methyl-5'-thioadenosine degradation III: 2, 0
- D-Alanine metabolism: 2, 0
- iron reduction and absorption: 1, 0
- pyruvate fermentation to acetate and lactate I: 1, 0
- sedoheptulose bisphosphate bypass: 1, 0
- superpathway of (Kdo)2-lipid A biosynthesis: 1, 0
- UREA CYCLE: 1, 0
- superpathway of cytosolic glycolysis (plants), pyruvate dehydrogenase and TCA cycle: 1, 0
- Phenylalanine metabolism: 1, 0
- superpathway of branched chain amino acid biosynthesis: 1, 0
- superpathway of L-arginine and L-ornithine degradation: 1, 0
- Pentose and glucuronate interconversions: 1, 0
- Fructose and mannose metabolism: 1, 0
- Glutathione metabolism: 1, 0
- hydrogen oxidation III (anaerobic, NADP): 1, 0
- Carbon fixation pathways in prokaryotes: 1, 0
- Ubiquinone and other terpenoid-quinone biosynthesis: 1, 0
- (aminomethyl)phosphonate degradation: 1, 0

Biomass reaction 0.533 e-Protein + 0.029 e-DNA + 0.025 e-Carbohydrate + 0.15 e-Lipid + 0.136 e-RNA + 0.068 e-Cell-Wall + 0.1 e-Cofactor + 59.81 ATP + 59.81 H2O => 1 e-Biomass + 59.81 ADP + 59.81 Pi + 59.81 H+: 0.136 e-RNA + 0.029 e-Carbohydrate + 0.068 e-Cell-Wall + 0.107 e-Lipid + 59.81 ATP + 59.81 H2O + 0.027 e-DNA + 0.1 e-Cofactor + 0.533 e-Protein => 59.81 ADP + e-Biomass + 59.81 Orthophosphate + 59.81 H+

Biomass reaction 0.533 e-Protein + 0.027 e-DNA + 0.029 e-Carbohydrate + 0.107 e-Lipid + 0.137 e-RNA + 0.068 e-Cell-Wall + 0.1 e-Cofactor + 59.81 ATP + 59.81 H2O => 1 e-Biomass + 59.81 ADP + 59.81 Pi + 59.81 H+: 0.1 e-Cofactor_anaerobic + 0.136 e-RNA + 0.029 e-Carbohydrate + 0.068 e-Cell-Wall + 0.107 e-Lipid + 59.81 ATP + 59.81 H2O + 0.027 e-DNA + 0.533 e-Protein => 59.81 ADP + e-Biomass + 59.81 Orthophosphate + 59.81 H+